One subsystem of CFT073 (PaulineGHG/aucomana), a genome-scale metabolic model of an organism or community that the file does not name: 7 reactions and 14 genes.

1. Enolase
   2-phospho-D-glycerate <-> H2O + phosphoenolpyruvate  (cytosol)
   Genes: (c1971) or (c3344) or (c4920)

2. Phosphoenolpyruvate carboxylase
   phosphoenolpyruvate + hydrogencarbonate -> phosphate + oxaloacetate  (cytosol)
   Genes: c4915

3. Citrate synthase
   acetyl-CoA + H2O + oxaloacetate -> citrate + coenzyme A + H+  (cytosol)
   Genes: (c0452) or (c0796) or (c0797)

4. Aconitate hydratase 2
   citrate <-> cis-aconitate + H2O  (cytosol)
   Genes: (c0848) or (c1745) or (c0147)

5. cis-aconitate hydratase
   cis-aconitate + H2O <-> D-threo-isocitrate  (cytosol)
   Genes: (c0848) or (c1745) or (c0147)

6. Isocitrate dehydrogenase (NADP)
   D-threo-isocitrate + NADP+ <-> 2-oxoglutarate + CO2 + NADPH  (cytosol)
   Genes: c1517

7. Probable phosphoglycerate mutase 2
   2-phospho-D-glycerate <-> 3-phospho-D-glycerate  (cytosol)
   Genes: (c4438) or (c0831) or (c5482)

Genes: c1971, c3344, c4920, c4438, c0831, c5482, c0848, c1745, c0147, c0452, c0796, c0797, c1517, c4915

Subsystem: ethylene biosynthesis V (engineered)